aerobic respiration III (alternative oxidase pathway) in Enterococcus faecalis
Subsystem of KB1 (AGStecher/OMM12-Resource), a genome-scale metabolic model of Enterococcus faecalis. It holds 3 reactions and 3 genes.

reaction | equation | compartment | EC | gene rule | PMID
rxn05747_c0: quinone reductase | H+ + NADH + Menaquinone 7 -> NAD + mql7 | cytosol | 1.6.5.2 | QQR12308_1 | -
rxn06108_c0: NADH:ubiquinone oxidoreductase | H+ + NADH + Q -> NAD + QH2 | cytosol | 1.6.5.9 | QQR12090_1 or QQR12511_1 | -
rxn08976_c0: quinone reductase | H+ + NADH + 2-Demethylmenaquinone 8 -> NAD + 2-Demethylmenaquinol 8 | cytosol | 1.6.5.2 | QQR12308_1 | -